Pathway: Nitrogen cycle - Hyphomicrobium sp. MC1
KEGG pathway hmc01310
Organism: Hyphomicrobium sp. MC1 (Prokaryotes > Bacteria > Alphaproteobacteria > Hyphomicrobium)
Projected from a reference pathway through KEGG orthologs, so not all of it need apply to this organism.
Class: Pathway map

This map is essentially the same as map00910 Nitrogen metabolism, but an emphasis here is how chemical compounds are transformed as a biogeochemical cycle and how different microorganisms are involved in specific transformation processes represented by KEGG module M numbers. They include: nitrogen fixation of converting atmospheric nitrogen to ammonia by diazotrophs, such as Rhizobium and Klebsiella, nitrification or oxidation of ammonia to nitrite and nitrate by denitrifying bacteria, such as Nitrosospira, denitrification or reduction of nitrate ultimately to molecular nitrogen by denitrifying bacteria, such as Pseudomonas, dissimilatory nitrate reduction from nitrate to ammonia by many bacteria including Enterobacteria, and annamox or anaerobic ammonium oxidation for conversion of nitrite and ammonium ion directly to molecular nitrogen by certain Planctomycetota. In the nitrogen cycle, eukaryotes are involved only in the energy-consuming assimilatory nitrate reduction. More details of organism groups responsible for each transformation step can be viewed from Taxonomy mapping.

## Assimilatory nitrate reduction, nitrate => ammonia (module M00531, complete in this genome)
Step 1: Nitrate => Nitrite. Nitrite + Acceptor + H2O <=> Nitrate + Reduced acceptor (R00798, EC 1.7.99.-). Catalysed by nitrate reductase / nitrite oxidoreductase, alpha subunit: narG (HYPMC_3246); nitrate reductase / nitrite oxidoreductase, beta subunit: narH (HYPMC_3247); assimilatory nitrate reductase catalytic subunit: nasA (HYPMC_3970); nitrate reductase gamma subunit: narI (HYPMC_3249).
Step 2: Nitrite => Ammonia. Ammonia + 3 NAD+ + 2 H2O <=> Nitrite + 3 NADH + 3 H+ (R00787, EC 1.7.1.4). Catalysed by nitrite reductase [NAD(P)H] small subunit: nasE (HYPMC_3971); nitrite reductase [NAD(P)H] large subunit: nasD (HYPMC_3972). Alternatively: Ammonia + 3 NADP+ + 2 H2O <=> Nitrite + 3 NADPH + 3 H+ (R00789, EC 1.7.1.4). Catalysed by nitrite reductase [NAD(P)H] small subunit: nasE; nitrite reductase [NAD(P)H] large subunit: nasD.

## Further reactions
  Nitrogen => Ammonia. 16 ATP + Nitrogen + 8 Reduced ferredoxin + 8 H+ + 16 H2O <=> 16 Orthophosphate + 16 ADP + 8 Oxidized ferredoxin + 2 Ammonia + Hydrogen (R05185, EC 1.18.6.1). Catalysed by nitrogenase molybdenum-iron protein alpha chain: nifD (HYPMC_3686); nitrogenase iron protein NifH: nifH (HYPMC_3637), nifH (HYPMC_3687); nitrogenase molybdenum-iron protein beta chain: nifK (HYPMC_3685).
  Nitrate => Nitrite. Nitrate + Hydroquinone <=> Nitrite + Quinone + H2O (R09497, EC 1.7.5.1). Catalysed by nitrate reductase / nitrite oxidoreductase, alpha subunit: narG; nitrate reductase / nitrite oxidoreductase, beta subunit: narH; nitrate reductase gamma subunit: narI.

## Modules complete in this genome
  Assimilatory nitrate reduction, nitrate => ammonia (M00531)
  Nitrogen fixation, nitrogen => ammonia (M00175)
